Pyrimidine metabolism in Desulfovibrio desulfuricans subsp desulfuricans str ATCC 27774
Subsystem of EMBL GEMs Desulfovibrio desulfuricans subsp desulfuricans str ATCC 27774, a genome-scale metabolic model of Desulfovibrio desulfuricans subsp desulfuricans str ATCC 27774. It holds 3 reactions and 2 genes.
The model file names no subsystems; reactions are grouped by the subsystem or pathway that their identifiers have in BiGG, VMH, KEGG or MetaCyc, so a group may be only a fragment of its pathway.

reaction | equation | compartment | EC | gene rule | PMID
DCMPDA: DCMP deaminase | DCMP + H+ + H2O <=> DUMP + Ammonium | cytosol | 3.5.4.12 | WP_012625241.1 | -
PYK5: Pyruvate kinase(5) | H+ + IDP + Phosphoenolpyruvate => ITP + Pyruvate | cytosol | 2.7.1.40 | WP_012624733.1 | -
URIK3: Uridine kinase (ITP:Uridine) | ITP + Uridine => H+ + IDP + UMP | cytosol | 2.7.1.48 | - | -